ubiquinol-9 biosynthesis (eukaryotic) in Hyphomicrobium nitrativorans
Subsystem of Hyphomicrobium-nitrativorans (paromita98/RECONSTRUCTION-OF-GENOME-SCALE-METABOLIC-MODEL), a genome-scale metabolic model of Hyphomicrobium nitrativorans. It holds 13 reactions and 3 genes.

reaction | equation | compartment | EC | gene rule | PMID
S-adenosyl-L-methionine:3-hexaprenyl-4,5-dihydroxylate O-methyltransferase | S-Adenosyl-L-methionine + 3-Hexaprenyl-4,5-dihydroxybenzoate <-> H+ + S-Adenosyl-homocysteine + 3-Hexaprenyl-4-hydroxy-5-methoxybenzoate | cytosol | 2.1.1.114 | NC_022997_1_684369_683614 | -
S-adenosyl-L-methionine:2-nonaprenyl-3-methyl-5-hydroxy-6-methoxy-1,4-benzoquinone 3-O-methyltransferase | S-Adenosyl-L-methionine + 3-Demethylubiquinone-9 <-> S-Adenosyl-homocysteine + Ubiquinone-9 | cytosol | 2.1.1.64 | NC_022997_1_684333_683617 | -
5-demethylubiquinone-8 methyltransferase | S-Adenosyl-L-methionine + 2-Octaprenyl-3-methyl-5-hydroxy-6-methoxy-1,4-benzoquinol <-> H+ + S-Adenosyl-homocysteine + Ubiquinol-8 | cytosol | 2.1.1.64 | NC_022997_1_684333_683617 | -
3-demethylubiquinone-9 3-o-methyltransferase | S-Adenosyl-L-methionine + 2-Octaprenyl-3-methyl-5-hydroxy-6-methoxy-1,4-benzoquinone <-> H+ + S-Adenosyl-homocysteine + Ubiquinone-8 | cytosol | 2.1.1.64 | NC_022997_1_684333_683617 | -
S-adenosyl-L-methionine:2-hexaprenyl-3-methyl-5-hydroxy-6-methoxy-1,4-benzoquinone 3-O-methyltransferase | S-Adenosyl-L-methionine + 2-Hexaprenyl-3-methyl-5-hydroxy-6-methoxy-1,4-benzoquinone <-> S-Adenosyl-homocysteine + Ubiquinone-6 | cytosol | 2.1.1.114 | NC_022997_1_684369_683614 | -
S-adenosyl-L-methionine:3-Polyprenyl-4,5-dihydroxylate5-O-methyltransferase | S-Adenosyl-L-methionine + 3-Polyprenyl-4,5-dihydroxybenzoate <-> H+ + S-Adenosyl-homocysteine + 3-Polyprenyl-4-hydroxy-5-methoxybenzoate | cytosol | 2.1.1.114 | NC_022997_1_684369_683614 | -
R08781 | S-Adenosyl-L-methionine + 2-Polyprenyl-3-methyl-5-hydroxy-6-methoxy-1,4-benzoquinone <-> H+ + S-Adenosyl-homocysteine + Q | cytosol | 2.1.1.64 | NC_022997_1_684333_683617 | -
rxn03391 | S-Adenosyl-L-methionine + 2-Hexaprenyl-6-methoxy-1,4-benzoquinone -> H+ + S-Adenosyl-homocysteine + 2-Hexaprenyl-3-methyl-6-methoxy-1,4-benzoquinone | cytosol | 2.1.1.201 | NC_022997_1_1574483_1573734 | -
rxn03397_c0 | S-Adenosyl-L-methionine + 2-Octaprenyl-6-methoxy-1,4-benzoquinone -> H+ + S-Adenosyl-homocysteine + 2-Octaprenyl-3-methyl-6-methoxy-1,4-benzoquinone | cytosol | 2.1.1.201 | NC_022997_1_1574483_1573734 | -
rxn03894 | 4-Hydroxybenzoate + all-trans-Hexaprenyl diphosphate -> H+ + PPi + 3-Hexaprenyl-4-hydroxybenzoate | cytosol | 2.5.1.39 | - | -
solanesyl-diphosphate:4-hydroxybenzoate nonaprenyltransferase | 4-Hydroxybenzoate + Solanesyl diphosphate -> H+ + PPi + Nonaprenyl-4-hydroxybenzoate | cytosol | 2.5.1.39 | - | -
2-Octaprenyl-6-methoxy-benzoquinol methylase | S-Adenosyl-L-methionine + 2-Octaprenyl-6-methoxy-1,4-benzoquinol -> H+ + S-Adenosyl-homocysteine + 2-Octaprenyl3-methyl-6-methoxy- 1,4-benzoquinol | cytosol | 2.1.1.201 | NC_022997_1_1574483_1573734 | -
R08774 | S-Adenosyl-L-methionine + 2-Polyprenyl-6-methoxy-1,4-benzoquinone -> H+ + S-Adenosyl-homocysteine + 2-Polyprenyl-3-methyl-6-methoxy-1,4-benzoquinone | cytosol | 2.1.1.201 | NC_022997_1_1574483_1573734 | -